SRR9222150.asm1 (Gibbons-Lab/2021_microbiome_course_data): Murein Recycling
Organism: an organism or community that the file does not name
30 reactions and 14 genes.
The model file names no subsystems; reactions are grouped by the subsystem or pathway that their identifiers have in BiGG, VMH, KEGG or MetaCyc, so a group may be only a fragment of its pathway.

reaction | equation | compartment | EC | gene rule | PMID
D-alanine-D-alanine dipeptidase | D-Alanyl-D-alanine + H2O => 2 D-Alanine | cytosol | 3.4.13.22 | k141_125_33 | -
L-alanyl-gamma-L-glutamate peptidase | L-alanine-L-glutamate + H2O => L-Alanine + L-Glutamate | cytosol | 3.4.13.18 | k141_117_3 | -
Murein D,D-endopeptidase (murein5px4p) (periplasm) | H2O + Two disacharide linked murein units, pentapeptide crosslinked tetrapeptide (A2pm->D-ala) (middle of chain) => Two linked disacharide pentapeptide and tetrapeptide murein units (uncrosslinked, middle of chain) | periplasm | - | k141_194_20 or k141_230_49 or k141_27_9 | -
Murein D,D-endopeptidase (murein4px4px4p) (periplasm) | H2O + Three disacharide linked murein units (tetrapeptide crosslinked tetrapeptide (A2pm->D-ala) & tetrapeptide corsslinked tetrapeptide (A2pm->D-ala)) (middle of chain) => Three disacharide linked murein units (tetrapeptide crosslinked tetrapeptide (A2pm->D-ala), one uncrosslinked tetrapaptide) (middle of chain) | periplasm | - | k141_194_20 or k141_230_49 or k141_27_9 | -
Murein lytic transglycosylase (murein4px4p4p) (periplasm) | Three disacharide linked murein units (tetrapeptide crosslinked tetrapeptide (A2pm->D-ala), one uncrosslinked tetrapaptide) (middle of chain) => N-Acetyl-D-glucosamine(anhydrous)N-Acetylmuramyl-tetrapeptide + Two disacharide linked murein units, tetrapeptide corsslinked tetrapeptide (A2pm->D-ala) (middle of chain) | periplasm | - | k141_131_68 | -
N-Acetyl-D-glucosamine(anhydrous)N-Acetylmuramyl-tetrapeptide amidase (periplasm) | N-Acetyl-D-glucosamine(anhydrous)N-Acetylmuramyl-tetrapeptide + H2O => L-alanine-D-glutamate-meso-2,6-diaminoheptanedioate-D-alanine + N-Acetyl-D-glucosamine(anhydrous)N-Acetylmuramic acid | periplasm | - | k141_70_16 | -
Tetrapeptide L,D-carboxypeptidase (periplasm) | L-alanine-D-glutamate-meso-2,6-diaminoheptanedioate-D-alanine + H2O => L-alanine-D-glutamate-meso-2,6-diaminoheptanedioate + D-Alanine | periplasm | - | k141_27_9 | -
Tripeptide (LalaDgluMdap) transport via ABC system (periplasm) | L-alanine-D-glutamate-meso-2,6-diaminoheptanedioate [periplasm] + ATP [cytosol] + H2O [cytosol] => L-alanine-D-glutamate-meso-2,6-diaminoheptanedioate [cytosol] + ADP [cytosol] + H+ [cytosol] + Phosphate [cytosol] | several | - | k141_27_54 | -
UDP-N-acetylmuramate:L-alanyl-gamma-D-glutamyl-meso-diaminopimelate ligase | L-alanine-D-glutamate-meso-2,6-diaminoheptanedioate + ATP + UDP-N-acetylmuramate => ADP + H+ + Phosphate + UDP-N-acetylmuramoyl-L-alanyl-D-gamma-glutamyl-meso-2,6-diaminopimelate | cytosol | - | k141_109_45 | -
Tetrapeptide (LalaDgluMdapDala) transport via ABC system (periplasm) | L-alanine-D-glutamate-meso-2,6-diaminoheptanedioate-D-alanine [periplasm] + ATP [cytosol] + H2O [cytosol] => L-alanine-D-glutamate-meso-2,6-diaminoheptanedioate-D-alanine [cytosol] + ADP [cytosol] + H+ [cytosol] + Phosphate [cytosol] | several | - | k141_27_54 | -
UDP-N-acetylmuramate:L-alanyl-gamma-D-glutamyl-meso-diaminopimelate-D-alanine ligase | L-alanine-D-glutamate-meso-2,6-diaminoheptanedioate-D-alanine + ATP + UDP-N-acetylmuramate => ADP + H+ + Phosphate + UDP-N-acetylmuramoyl-L-alanyl-D-gamma-glutamyl-meso-2,6-diaminopimelate-D-alanine | cytosol | - | k141_109_45 | -
UDP-N-acetylmuramoyl-L-alanyl-D-gamma-glutamyl-meso-2,6-diaminopimelate-D-alanine L,D-carboxypeptidase | H2O + UDP-N-acetylmuramoyl-L-alanyl-D-gamma-glutamyl-meso-2,6-diaminopimelate-D-alanine => D-Alanine + UDP-N-acetylmuramoyl-L-alanyl-D-gamma-glutamyl-meso-2,6-diaminopimelate | cytosol | - | - | -
GlcNAc-anhMurNAc transport in via proton symport (periplasm) | N-Acetyl-D-glucosamine(anhydrous)N-Acetylmuramic acid [periplasm] + H+ [periplasm] => N-Acetyl-D-glucosamine(anhydrous)N-Acetylmuramic acid [cytosol] + H+ [cytosol] | several | - | k141_199_107 | -
N-Acetyl-D-glucosamine(anhydrous)N-Acetylmuramyl beta -1,4-N-acetylglucosaminidase | N-Acetyl-D-glucosamine(anhydrous)N-Acetylmuramic acid + H2O => N-Acetyl-D-glucosamine + 1,6-anhydrous-N-Acetylmuramate | cytosol | - | - | -
N-acetylglucosamine kinase | N-Acetyl-D-glucosamine + ATP => N-Acetyl-D-glucosamine 6-phosphate + ADP + H+ | cytosol | 2.7.1.59 | k141_129_44 | -
1,6-anhydrous-N-Acetylmuramate kinase | 1,6-anhydrous-N-Acetylmuramate + ATP + H2O => N-acetylmuramate 6-phosphate + ADP + H+ | cytosol | - | - | -
N-Acetyl-D-glucosamine(anhydrous)N-Acetylmuramyl-tetrapeptide L,D-carboxypeptidase (periplasmic) | N-Acetyl-D-glucosamine(anhydrous)N-Acetylmuramyl-tetrapeptide + H2O => D-Alanine + N-Acetyl-D-glucosamine(anhydrous)N-Acetylmuramyl-tripeptide | periplasm | - | k141_27_9 | -
N-Acetyl-D-glucosamine(anhydrous)N-Acetylmuramyl-tripeptide amidase (periplasm) | N-Acetyl-D-glucosamine(anhydrous)N-Acetylmuramyl-tripeptide + H2O => L-alanine-D-glutamate-meso-2,6-diaminoheptanedioate + N-Acetyl-D-glucosamine(anhydrous)N-Acetylmuramic acid | periplasm | - | k141_70_16 | -
GlcNAc-anhMurNAc tripeptide transport in via proton symport (periplasm) | N-Acetyl-D-glucosamine(anhydrous)N-Acetylmuramyl-tripeptide [periplasm] + H+ [periplasm] => N-Acetyl-D-glucosamine(anhydrous)N-Acetylmuramyl-tripeptide [cytosol] + H+ [cytosol] | several | - | k141_199_107 | -
N-Acetyl-D-glucosamine(anhydrous)N-Acetylmuramyl-tripeptide beta -1,4-N-acetylglucosaminidase | N-Acetyl-D-glucosamine(anhydrous)N-Acetylmuramyl-tripeptide + H2O => N-Acetyl-D-glucosamine + 1,6-anhydrous-N-Acetylmuramyl-tripeptide | cytosol | - | - | -
Anhydrous-N-Acetylmuramyl-tripeptide amidase | 1,6-anhydrous-N-Acetylmuramyl-tripeptide + H2O => L-alanine-D-glutamate-meso-2,6-diaminoheptanedioate + 1,6-anhydrous-N-Acetylmuramate | cytosol | - | - | -
GlcNAc-anhMurNAc tetrapeptide transport in via proton symport (periplasm) | N-Acetyl-D-glucosamine(anhydrous)N-Acetylmuramyl-tetrapeptide [periplasm] + H+ [periplasm] => N-Acetyl-D-glucosamine(anhydrous)N-Acetylmuramyl-tetrapeptide [cytosol] + H+ [cytosol] | several | - | k141_199_107 | -
N-Acetyl-D-glucosamine(anhydrous)N-Acetylmuramyl-tetrapeptide beta -1,4-N-acetylglucosaminidase | N-Acetyl-D-glucosamine(anhydrous)N-Acetylmuramyl-tetrapeptide + H2O => N-Acetyl-D-glucosamine + 1,6-anhydrous-N-Acetylmuramyl-tetrapeptide | cytosol | - | - | -
Anhydrous-N-Acetylmuramyl-tetrapeptide amidase | 1,6-anhydrous-N-Acetylmuramyl-tetrapeptide + H2O => L-alanine-D-glutamate-meso-2,6-diaminoheptanedioate-D-alanine + 1,6-anhydrous-N-Acetylmuramate | cytosol | - | - | -
Murein D,D-endopeptidase (murein4px4p) (periplasm) | H2O + Two disacharide linked murein units, tetrapeptide corsslinked tetrapeptide (A2pm->D-ala) (middle of chain) => Two linked disacharide tetrapeptide murein units (uncrosslinked, middle of chain) | periplasm | - | k141_194_20 or k141_230_49 or k141_27_9 | -
Murein lytic transglycosylase (murein4p4p) (periplasm) | Two linked disacharide tetrapeptide murein units (uncrosslinked, middle of chain) => 2 N-Acetyl-D-glucosamine(anhydrous)N-Acetylmuramyl-tetrapeptide | periplasm | - | k141_131_68 | -
Murein L,D-endopeptidase (murein3px3p) (periplasm) | H2O + Two disacharide linked murein units, tripeptide crosslinked tripeptide (A2pm->A2pm) (middle of chain) => Two linked disacharide tripeptide murein units (uncrosslinked, middle of chain) | periplasm | - | k141_109_92 or k141_131_9 or k141_65_47 | -
Murein lytic transglycosylase (murein3p3p) (periplasm) | Two linked disacharide tripeptide murein units (uncrosslinked, middle of chain) => 2 N-Acetyl-D-glucosamine(anhydrous)N-Acetylmuramyl-tripeptide | periplasm | - | k141_131_68 | -
Murein L,D-endopeptidase (murein5px3p) (periplasm) | H2O + Two disacharide linked murein units, pentapeptide corsslinked tripeptide (A2pm->A2pm) (middle of chain) => Two linked disacharide pentapeptide and tripeptide murein units (uncrosslinked, middle of chain) | periplasm | - | k141_109_92 or k141_131_9 or k141_65_47 | -
Murein lytic transglycosylase (murein4p3p) (periplasm) | Two linked disacharide tetrapeptide and tripeptide murein units (uncrosslinked, middle of chain) => N-Acetyl-D-glucosamine(anhydrous)N-Acetylmuramyl-tripeptide + N-Acetyl-D-glucosamine(anhydrous)N-Acetylmuramyl-tetrapeptide | periplasm | - | k141_131_68 | -